De Novo Triacylglycerol Biosynthesis TG(19:0/22:0/i-17:0) (SMP0101652, PW102692)

Organism: Mus musculus
Category: Metabolic
Propagated by homology from PW034342

Description
A triglyceride (TG, triacylglycerol, TAG, or triacylglyceride) is an ester derived from glycerol and three fatty acids. Triglycerides are the main constituents of body fat in humans and other animals, as well as vegetable fat. They are also present in the blood to enable the bidirectional transference of adipose fat and blood glucose from the liver, and are a major component of human skin oils (Wikipedia). De novo biosynthesis of triglycerides is also known as the phosphatidic acid pathway, and it is mainly associated with the liver and adipose tissue. All membrane-localized enzymes are coloured dark green in the image. First, dihydroxyacetone phosphate (or glycerone phosphate) from glycolysis is used by the cytosolic enzyme glycerol-3-phosphate dehydrogenase [NAD(+)] to synthesize sn-glycerol 3-phosphate. Second, the mitochondrial outer membrane enzyme glycerol-3-phosphate acyltransferase esterifies an acyl-group to the sn-1 position of sn-glycerol 3-phosphate to form 1-acyl-sn-glycerol 3-phosphate (lysophosphatidic acid or LPA). The next three steps are localized to the endoplasmic reticulum membrane. The enzyme 1-acyl-sn-glycerol-3-phosphate acyltransferase converts LPA into phosphatidic acid (1,2-diacyl-sn-glycerol 3-phosphate) by esterifying an acyl-group to the sn-2 position of the glycerol backbone. Next, magnesium-dependent phosphatidate phosphatase catalyzes the conversion of phosphatidic acid into diacylglycerol. Last, the enzyme diacylglycerol O-acyltransferase synthesizes triacylglycerol from diacylglycerol and a fatty acyl-CoA.

Proteins
Diacylglycerol O-acyltransferase 1 (Dgat1, Q9Z2A7); Glycerol-3-phosphate acyltransferase 1, mitochondrial (Gpam, Q61586); Phosphatidate phosphatase LPIN1 (Lpin1, Q91ZP3); 1-acyl-sn-glycerol-3-phosphate acyltransferase beta (Agpat2, Q8K3K7); Glycerol-3-phosphate dehydrogenase [NAD(+)], cytoplasmic (Gpd1, P13707)

Metabolites
Coenzyme A; DG(19:0/22:0/0:0); Dihydroxyacetone phosphate; Docosanoyl-CoA; Glycerol 3-phosphate; Hydrogen Ion; Isoheptadecanoyl-CoA; LPA(19:0/0:0); NAD; NADH; Nonadecanoyl-CoA; PA(19:0/22:0); Phosphate; TG(19:0/22:0/i-17:0); Water

Steps
1. NADH + Dihydroxyacetone phosphate + Hydrogen Ion => NAD + Glycerol 3-phosphate; catalyst: Glycerol-3-phosphate dehydrogenase [NAD(+)], cytoplasmic (Gpd1)
2. Nonadecanoyl-CoA + Glycerol 3-phosphate => Coenzyme A + LPA(19:0/0:0); catalyst: Glycerol-3-phosphate acyltransferase 1, mitochondrial (Gpam)
3. Transport: LPA(19:0/0:0) [Mitochondrial Outer Membrane] => LPA(19:0/0:0) [Endoplasmic Reticulum Membrane]
4. Docosanoyl-CoA + LPA(19:0/0:0) => Coenzyme A + PA(19:0/22:0); catalyst: 1-acyl-sn-glycerol-3-phosphate acyltransferase beta (Agpat2)
5. PA(19:0/22:0) + Water => Phosphate + DG(19:0/22:0/0:0); catalyst: Phosphatidate phosphatase LPIN1 (Lpin1)
6. Isoheptadecanoyl-CoA + DG(19:0/22:0/0:0) => Coenzyme A + TG(19:0/22:0/i-17:0); catalyst: Diacylglycerol O-acyltransferase 1 (Dgat1)

Linked pathways
Glycolysis via Dihydroxyacetone phosphate

References
PMID 8944226